Microbial metabolism in diverse environments - Thermotoga petrophila RKU-1
KEGG pathway tpt01120
Organism: Thermotoga petrophila RKU-1 (Prokaryotes > Bacteria > Thermotogota > Thermotoga)
Projected from a reference pathway through KEGG orthologs, so not all of it need apply to this organism.
Class: Pathway map

Pentose phosphate pathway (Pentose phosphate cycle) (module M00004, complete in this genome)
1) beta-D-Glucose 6-phosphate <=> D-Glucono-1,5-lactone 6-phosphate. beta-D-Glucose 6-phosphate + NADP+ <=> D-Glucono-1,5-lactone 6-phosphate + NADPH + H+ (R02736, EC 1.1.1.363, 1.1.1.49). Catalysed by glucose-6-phosphate 1-dehydrogenase: Tpet_1595. Alternatively: beta-D-Glucose 6-phosphate + NAD+ <=> D-Glucono-1,5-lactone 6-phosphate + NADH + H+ (R10907, EC 1.1.1.363). Catalysed by glucose-6-phosphate 1-dehydrogenase: Tpet_1595.
2) D-Glucono-1,5-lactone 6-phosphate <=> 6-Phospho-D-gluconate. D-Glucono-1,5-lactone 6-phosphate + H2O <=> 6-Phospho-D-gluconate (R02035, EC 3.1.1.31). Catalysed by 6-phosphogluconolactonase: Tpet_1596.
3) 6-Phospho-D-gluconate <=> D-Ribulose 5-phosphate. 6-Phospho-D-gluconate + NADP+ <=> D-Ribulose 5-phosphate + CO2 + NADPH + H+ (R01528, EC 1.1.1.44). Catalysed by 6-phosphogluconate dehydrogenase: Tpet_0482. Alternatively: 6-Phospho-D-gluconate + NAD+ <=> D-Ribulose 5-phosphate + CO2 + NADH + H+ (R10221, EC 1.1.1.343). Catalysed by 6-phosphogluconate dehydrogenase: Tpet_0482.
4) D-Ribulose 5-phosphate <=> D-Xylulose 5-phosphate (R01529, EC 5.1.3.1). Catalysed by ribulose-phosphate 3-epimerase: Tpet_1014.
5) From the product of step 3: D-Ribulose 5-phosphate <=> D-Ribose 5-phosphate. D-Ribose 5-phosphate <=> D-Ribulose 5-phosphate (R01056, EC 5.3.1.6). Catalysed by ribose 5-phosphate isomerase B: Tpet_1664.
6) D-Ribose 5-phosphate + D-Xylulose 5-phosphate <=> Sedoheptulose 7-phosphate + D-Glyceraldehyde 3-phosphate. Sedoheptulose 7-phosphate + D-Glyceraldehyde 3-phosphate <=> D-Ribose 5-phosphate + D-Xylulose 5-phosphate (R01641, EC 2.2.1.1). Catalysed by transketolase: Tpet_1050.
7) Sedoheptulose 7-phosphate + D-Glyceraldehyde 3-phosphate <=> D-Erythrose 4-phosphate + D-Fructose 6-phosphate (R08575, EC 2.2.1.2). Catalysed by transaldolase: Tpet_0617.
8) D-Erythrose 4-phosphate + D-Xylulose 5-phosphate <=> D-Fructose 6-phosphate + D-Glyceraldehyde 3-phosphate. D-Fructose 6-phosphate + D-Glyceraldehyde 3-phosphate <=> D-Erythrose 4-phosphate + D-Xylulose 5-phosphate (R01067, EC 2.2.1.1). Catalysed by transketolase: Tpet_1050.
9) D-Fructose 6-phosphate <=> alpha-D-Glucose 6-phosphate. alpha-D-Glucose 6-phosphate <=> D-Fructose 6-phosphate (R13199, EC 5.3.1.9). Catalysed by glucose-6-phosphate isomerase: Tpet_1398.
10) alpha-D-Glucose 6-phosphate <=> beta-D-Glucose 6-phosphate (R02739, EC 5.3.1.9). Catalysed by glucose-6-phosphate isomerase: Tpet_1398.

Phosphate acetyltransferase-acetate kinase pathway, acetyl-CoA => acetate (module M00579, complete in this genome)
1) Acetyl-CoA <=> Acetyl phosphate. Acetyl-CoA + Orthophosphate <=> CoA + Acetyl phosphate (R00230, EC 2.3.1.8). Catalysed by phosphate acetyltransferase: Tpet_1615; putative phosphotransacetylase: Tpet_0542.
2) Acetyl phosphate <=> Acetate. ATP + Acetate <=> ADP + Acetyl phosphate (R00315, EC 2.7.2.1). Catalysed by acetate kinase: Tpet_0650.

Reductive pentose phosphate cycle (Calvin cycle) (module M00165, partly present)
1) CO2 + D-Ribulose 1,5-bisphosphate <=> 3-Phospho-D-glycerate. Reaction R00024. No gene is listed for this step.
2) 3-Phospho-D-glycerate <=> 3-Phospho-D-glyceroyl phosphate. ATP + 3-Phospho-D-glycerate <=> ADP + 3-Phospho-D-glyceroyl phosphate (R01512, EC 2.7.2.3). Catalysed by phosphoglycerate kinase: Tpet_0242.
3) 3-Phospho-D-glyceroyl phosphate <=> D-Glyceraldehyde 3-phosphate. D-Glyceraldehyde 3-phosphate + Orthophosphate + NAD+ <=> 3-Phospho-D-glyceroyl phosphate + NADH + H+ (R01061, EC 1.2.1.12). Catalysed by glyceraldehyde 3-phosphate dehydrogenase (phosphorylating): Tpet_0243.
4) D-Glyceraldehyde 3-phosphate <=> Glycerone phosphate (R01015, EC 5.3.1.1). Catalysed by triosephosphate isomerase (TIM): Tpet_0241.
5) D-Glyceraldehyde 3-phosphate + Glycerone phosphate <=> D-Fructose 1,6-bisphosphate. D-Fructose 1,6-bisphosphate <=> Glycerone phosphate + D-Glyceraldehyde 3-phosphate (R01068, EC 4.1.2.13). Catalysed by fructose-bisphosphate aldolase, class II: Tpet_0651.
6) D-Fructose 1,6-bisphosphate <=> D-Fructose 6-phosphate. Reaction R00762. No gene is listed for this step.
7) D-Fructose 6-phosphate + D-Glyceraldehyde 3-phosphate <=> D-Erythrose 4-phosphate + D-Xylulose 5-phosphate. Reaction R01067 (Tpet_1050), as in step 8 of module M00004.
8) D-Erythrose 4-phosphate + Glycerone phosphate <=> Sedoheptulose 1,7-bisphosphate. Sedoheptulose 1,7-bisphosphate <=> Glycerone phosphate + D-Erythrose 4-phosphate (R01829, EC 4.1.2.13). Catalysed by fructose-bisphosphate aldolase, class II: Tpet_0651.
9) From the product of step 7: D-Erythrose 4-phosphate + D-Fructose 6-phosphate <=> Sedoheptulose 7-phosphate + D-Glyceraldehyde 3-phosphate. Reaction R08575 (Tpet_0617), as in step 7 of module M00004.
10) From the product of step 8: Sedoheptulose 1,7-bisphosphate <=> Sedoheptulose 7-phosphate. Reaction R01845. No gene is listed for this step.
11) Sedoheptulose 7-phosphate + D-Glyceraldehyde 3-phosphate <=> D-Ribose 5-phosphate + D-Xylulose 5-phosphate. Reaction R01641 (Tpet_1050), as in step 6 of module M00004.
12) D-Ribose 5-phosphate <=> D-Ribulose 5-phosphate. Reaction R01056 (Tpet_1664), as in step 5 of module M00004.
13) From the product of step 11: D-Xylulose 5-phosphate <=> D-Ribulose 5-phosphate. Reaction R01529 (Tpet_1014), as in step 4 of module M00004.
14) D-Ribulose 5-phosphate <=> D-Ribulose 1,5-bisphosphate. Reaction R01523. No gene is listed for this step.

Semi-phosphorylative Entner-Doudoroff pathway, gluconate => glycerate-3P (module M00308, partly present)
1) D-Gluconic acid <=> 2-Dehydro-3-deoxy-D-gluconate. Reaction R01538. No gene is listed for this step.
2) 2-Dehydro-3-deoxy-D-gluconate <=> 2-Dehydro-3-deoxy-6-phospho-D-gluconate. ATP + 2-Dehydro-3-deoxy-D-gluconate <=> ADP + 2-Dehydro-3-deoxy-6-phospho-D-gluconate (R01541, EC 2.7.1.45). Catalysed by 2-dehydro-3-deoxygluconokinase: Tpet_0857.
3) 2-Dehydro-3-deoxy-6-phospho-D-gluconate <=> D-Glyceraldehyde 3-phosphate + Pyruvate (R05605, EC 4.1.2.14). Catalysed by 2-dehydro-3-deoxyphosphogluconate aldolase / (4S)-4-hydroxy-2-oxoglutarate aldolase: Tpet_0858.
4) D-Glyceraldehyde 3-phosphate <=> 3-Phospho-D-glyceroyl phosphate. Reaction R01061 (Tpet_0243), as in step 3 of module M00165.
5) 3-Phospho-D-glyceroyl phosphate <=> 3-Phospho-D-glycerate. Reaction R01512 (Tpet_0242), as in step 2 of module M00165.

Further reactions
- Fumarate <=> (S)-Malate. (S)-Malate <=> Fumarate + H2O (R01082, EC 4.2.1.2). Catalysed by fumarate hydratase subunit alpha: Tpet_0381; fumarate hydratase subunit beta: Tpet_0380.
- Acetyl-CoA <=> Pyruvate. 2 Reduced ferredoxin + Acetyl-CoA + CO2 + 2 H+ <=> 2 Oxidized ferredoxin + Pyruvate + CoA (R01196, EC 1.2.7.1, 1.2.7.11). Catalysed by pyruvate ferredoxin oxidoreductase alpha subunit: Tpet_0906; pyruvate ferredoxin oxidoreductase beta subunit: Tpet_0905; pyruvate ferredoxin oxidoreductase delta subunit: Tpet_0907; pyruvate ferredoxin oxidoreductase gamma subunit: Tpet_0908; 2-oxoglutarate/2-oxoacid ferredoxin oxidoreductase subunit alpha: Tpet_0049, Tpet_1046, Tpet_1585; 2-oxoglutarate/2-oxoacid ferredoxin oxidoreductase subunit beta: Tpet_0515, Tpet_1047, Tpet_1584.
- Pyruvate <=> Phosphoenolpyruvate. ATP + Pyruvate + Orthophosphate <=> AMP + Phosphoenolpyruvate + Diphosphate (R00206, EC 2.7.9.1). Catalysed by pyruvate, orthophosphate dikinase: Tpet_0652.
- Succinyl-CoA <=> 2-Oxoglutarate. 2 Reduced ferredoxin + Succinyl-CoA + CO2 + 2 H+ <=> 2 Oxidized ferredoxin + 2-Oxoglutarate + CoA (R01197, EC 1.2.7.11, 1.2.7.3). Catalysed by 2-oxoglutarate/2-oxoacid ferredoxin oxidoreductase subunit alpha: Tpet_0049, Tpet_1046, Tpet_1585; 2-oxoglutarate/2-oxoacid ferredoxin oxidoreductase subunit beta: Tpet_0515, Tpet_1047, Tpet_1584; 2-oxoglutarate ferredoxin oxidoreductase subunit delta: Tpet_0048, Tpet_1045; 2-oxoglutarate ferredoxin oxidoreductase subunit gamma: Tpet_0514, Tpet_1048.
- 2-Oxoglutarate <=> Isocitrate. Isocitrate + NADP+ <=> 2-Oxoglutarate + CO2 + NADPH + H+ (R00267, EC 1.1.1.42). Catalysed by isocitrate dehydrogenase: Tpet_1602.
- Oxaloacetate + Acetyl-CoA <=> Citrate. Citrate + CoA <=> Acetyl-CoA + H2O + Oxaloacetate (R00351, EC 2.3.3.5). Catalysed by 2-methylcitrate synthase: Tpet_0622.
- Isocitrate <=> Oxalosuccinate. Isocitrate + NADP+ <=> Oxalosuccinate + NADPH + H+ (R01899, EC 1.1.1.42). Catalysed by isocitrate dehydrogenase: Tpet_1602.
- Oxalosuccinate <=> 2-Oxoglutarate. Oxalosuccinate <=> 2-Oxoglutarate + CO2 (R00268, EC 1.1.1.42). Catalysed by isocitrate dehydrogenase: Tpet_1602.
- 2-Oxoglutarate <=> L-Glutamate. L-Glutamate + NADP+ + H2O <=> 2-Oxoglutarate + Ammonia + NADPH + H+ (R00248, EC 1.4.1.13, 1.4.1.3). Catalysed by glutamate dehydrogenase (NAD(P)+): Tpet_1731; glutamate synthase (NADPH) small chain: Tpet_1151.
- Glycine <=> L-Serine. 5,10-Methylenetetrahydrofolate + Glycine + H2O <=> Tetrahydrofolate + L-Serine (R00945, EC 2.1.2.1). Catalysed by glycine hydroxymethyltransferase: Tpet_0209.
- D-Glycerate <=> 2-Phospho-D-glycerate. D-Glycerate + ATP <=> 2-Phospho-D-glycerate + ADP (R08572, EC 2.7.1.165). Catalysed by glycerate 2-kinase: Tpet_1207.
- 2-Phospho-D-glycerate <=> Phosphoenolpyruvate. 2-Phospho-D-glycerate <=> Phosphoenolpyruvate + H2O (R00658, EC 4.2.1.11). Catalysed by enolase 1/2/3: Tpet_0050.
- CO2 <=> CO. CO + H2O + 2 Oxidized ferredoxin <=> CO2 + 2 Reduced ferredoxin + 2 H+ (R07157, EC 1.2.7.4). Catalysed by anaerobic carbon-monoxide dehydrogenase iron sulfur subunit: Tpet_0524.
- Formate + Tetrahydrofolate <=> 10-Formyltetrahydrofolate. Tetrahydrofolate + Formate + ATP <=> ADP + Orthophosphate + 10-Formyltetrahydrofolate (R00943, EC 6.3.4.3). Catalysed by formate--tetrahydrofolate ligase: Tpet_1054.
- 10-Formyltetrahydrofolate <=> 5,10-Methenyltetrahydrofolate. 5,10-Methenyltetrahydrofolate + H2O <=> 10-Formyltetrahydrofolate + H+ (R01655, EC 3.5.4.9). Catalysed by methylenetetrahydrofolate dehydrogenase (NADP+) / methenyltetrahydrofolate cyclohydrolase: Tpet_1055.
- 5,10-Methenyltetrahydrofolate <=> 5,10-Methylenetetrahydrofolate. 5,10-Methylenetetrahydrofolate + NADP+ <=> 5,10-Methenyltetrahydrofolate + NADPH (R01220, EC 1.5.1.5). Catalysed by methylenetetrahydrofolate dehydrogenase (NADP+) / methenyltetrahydrofolate cyclohydrolase: Tpet_1055.
- (2R)-O-Phospho-3-sulfolactate <=> (2R)-3-Sulfolactate. (2R)-O-Phospho-3-sulfolactate + H2O <=> (2R)-3-Sulfolactate + Orthophosphate (R05789, EC 3.1.3.71). Catalysed by 2-phosphosulfolactate phosphatase: Tpet_0131.
- L-Aspartate <=> 4-Phospho-L-aspartate. ATP + L-Aspartate <=> ADP + 4-Phospho-L-aspartate (R00480, EC 2.7.2.4). Catalysed by aspartate kinase: Tpet_1274; bifunctional aspartokinase / homoserine dehydrogenase 1: Tpet_0373.
- 4-Phospho-L-aspartate <=> L-Aspartate 4-semialdehyde. L-Aspartate 4-semialdehyde + Orthophosphate + NADP+ <=> 4-Phospho-L-aspartate + NADPH + H+ (R02291, EC 1.2.1.11). Catalysed by aspartate-semialdehyde dehydrogenase: Tpet_1269.
- L-Ribulose 5-phosphate <=> D-Xylulose 5-phosphate (R05850, EC 5.1.3.4). Catalysed by L-ribulose-5-phosphate 4-epimerase: Tpet_0629.
- D-Galacturonate <=> D-Tagaturonate (R01983, EC 5.3.1.12). Catalysed by glucuronate isomerase: Tpet_0860.
- D-Fructose 6-phosphate <=> D-Fructose 1,6-bisphosphate. ATP + D-Fructose 6-phosphate <=> ADP + D-Fructose 1,6-bisphosphate (R00756, EC 2.7.1.11). Catalysed by 6-phosphofructokinase 1: Tpet_0715; ATP-dependent phosphofructokinase / diphosphate-dependent phosphofructokinase: Tpet_0623.
- 3'-Phosphoadenylyl sulfate <=> Sulfite. Thioredoxin + 3'-Phosphoadenylyl sulfate <=> Thioredoxin disulfide + Sulfite + Adenosine 3',5'-bisphosphate (R02021, EC 1.8.4.8). Catalysed by phosphoadenosine phosphosulfate reductase: Tpet_1751.
- Pyruvate <=> Phosphoenolpyruvate. ATP + Pyruvate <=> ADP + Phosphoenolpyruvate (R00200, EC 2.7.1.40). Catalysed by pyruvate kinase: Tpet_0716.
- Pyruvate <=> Acetyl-CoA. Pyruvate + CoA + NAD+ <=> Acetyl-CoA + CO2 + NADH + H+ (R00209, EC 1.2.1.104). Catalysed by dihydrolipoyl dehydrogenase: Tpet_0532.
- L-Glutamate <=> L-Glutamine. 2 L-Glutamate + NADP+ <=> L-Glutamine + 2-Oxoglutarate + NADPH + H+ (R00114, EC 1.4.1.13). Catalysed by glutamate synthase (NADPH) small chain: Tpet_1151.
- L-Glutamate <=> 2-Oxoglutarate. L-Glutamate + NAD+ + H2O <=> 2-Oxoglutarate + Ammonia + NADH + H+ (R00243, EC 1.4.1.3). Catalysed by glutamate dehydrogenase (NAD(P)+): Tpet_1731.
- 2-Oxoglutarate <=> Succinyl-CoA. 2-Oxoglutarate + CoA + NAD+ <=> Succinyl-CoA + CO2 + NADH + H+ (R08549, EC 1.2.1.105). Catalysed by dihydrolipoyl dehydrogenase: Tpet_0532.
- L-Glutamate <=> L-Glutamyl-tRNA(Glu). tRNA(Glu) + L-Glutamate + ATP <=> L-Glutamyl-tRNA(Glu) + Diphosphate + AMP (R05578, EC 6.1.1.17). Catalysed by glutamyl-tRNA synthetase: Tpet_0922.
- 3-Phospho-D-glycerate <=> 3-Phosphonooxypyruvate. 3-Phospho-D-glycerate + NAD+ <=> 3-Phosphonooxypyruvate + NADH + H+ (R01513, EC 1.1.1.95). Catalysed by D-3-phosphoglycerate dehydrogenase / 2-oxoglutarate reductase: Tpet_0592.
- Glycerone phosphate <=> Methylglyoxal. Glycerone phosphate <=> Methylglyoxal + Orthophosphate (R01016, EC 4.2.3.3). Catalysed by methylglyoxal synthase: Tpet_1568.
- D-Fructose 6-phosphate <=> D-Fructose 1,6-bisphosphate. Diphosphate + D-Fructose 6-phosphate <=> Orthophosphate + D-Fructose 1,6-bisphosphate (R00764, EC 2.7.1.90). Catalysed by ATP-dependent phosphofructokinase / diphosphate-dependent phosphofructokinase: Tpet_0623.
- D-Ribose 5-phosphate <=> 5-Phospho-alpha-D-ribose 1-diphosphate. ATP + D-Ribose 5-phosphate <=> AMP + 5-Phospho-alpha-D-ribose 1-diphosphate (R01049, EC 2.7.6.1). Catalysed by ribose-phosphate pyrophosphokinase: Tpet_1163.
- Glutaconyl-1-CoA <=> Crotonoyl-CoA. Glutaconyl-1-CoA <=> Crotonoyl-CoA + CO2 (R03028, EC 1.3.8.6, 7.2.4.5). Catalysed by carboxybiotin decarboxylase: Tpet_0047; glutaconyl-CoA/methylmalonyl-CoA decarboxylase subunit gamma: Tpet_0212; glutaconyl-CoA/methylmalonyl-CoA decarboxylase subunit delta: Tpet_0213.
- L-Serine <=> O-Acetyl-L-serine. L-Serine + Acetyl-CoA <=> O-Acetyl-L-serine + CoA (R00586, EC 2.3.1.30). Catalysed by serine O-acetyltransferase: Tpet_0265.
- Hydrogen sulfide + O-Acetyl-L-serine <=> Acetate + L-Cysteine. O-Acetyl-L-serine + Hydrogen sulfide <=> L-Cysteine + Acetate (R00897, EC 2.5.1.47). Catalysed by cysteine synthase: Tpet_0266.
- L-Serine <=> 5,10-Methylenetetrahydromethanopterin. L-Serine + 5,6,7,8-Tetrahydromethanopterin <=> 5,10-Methylenetetrahydromethanopterin + Glycine + H2O (R09099, EC 2.1.2.1). Catalysed by glycine hydroxymethyltransferase: Tpet_0209.
- 2-Phospho-D-glycerate <=> 3-Phospho-D-glycerate (R01518, EC 5.4.2.12). Catalysed by 2,3-bisphosphoglycerate-independent phosphoglycerate mutase: Tpet_1062.
- alpha-D-Glucose 6-phosphate <=> beta-D-Fructose 6-phosphate (R02740, EC 5.3.1.9). Catalysed by glucose-6-phosphate isomerase: Tpet_1398.
- D-Gluconic acid <=> 6-Phospho-D-gluconate. ATP + D-Gluconic acid <=> ADP + 6-Phospho-D-gluconate (R01737, EC 2.7.1.12). Catalysed by gluconokinase: Tpet_0477.
- L-Aspartate 4-semialdehyde <=> (2S,4S)-4-Hydroxy-2,3,4,5-tetrahydrodipicolinate. L-Aspartate 4-semialdehyde + Pyruvate <=> (2S,4S)-4-Hydroxy-2,3,4,5-tetrahydrodipicolinate + H2O (R10147, EC 4.3.3.7). Catalysed by 4-hydroxy-tetrahydrodipicolinate synthase: Tpet_1271.
- D-Tagaturonate <=> D-Fructuronate (R11624, EC 5.1.2.7). Catalysed by tagaturonate epimerase: Tpet_0480.
- Ammonia <=> L-Glutamine. ATP + L-Glutamate + Ammonia <=> ADP + Orthophosphate + L-Glutamine (R00253, EC 6.3.1.2). Catalysed by glutamine synthetase: Tpet_1799.
- Acrylic acid <=> Acrylamide. Acrylic acid + Ammonia <=> Acrylamide + H2O (R05551, EC 3.5.1.4). Catalysed by amidase: Tpet_0805.
- 3'-Phosphoadenylyl sulfate <=> Adenylyl sulfate. 3'-Phosphoadenylyl sulfate + H2O <=> Adenylyl sulfate + Orthophosphate (R00508, EC 3.1.3.7). Catalysed by bifunctional oligoribonuclease and PAP phosphatase NrnA: Tpet_1197.
- O-Phospho-L-serine <=> L-Serine. O-Phospho-L-serine + H2O <=> L-Serine + Orthophosphate (R00582, EC 3.1.3.3). Catalysed by phosphoserine phosphatase: Tpet_1409.
- D-Fructose 1-phosphate <=> Glycerone phosphate. D-Fructose 1-phosphate <=> Glycerone phosphate + D-Glyceraldehyde (R02568, EC 4.1.2.13). Catalysed by fructose-bisphosphate aldolase, class II: Tpet_0651.
- alpha-D-Glucose <=> beta-D-Glucose (R01602, EC 5.1.3.3). Catalysed by aldose 1-epimerase: Tpet_0630.
- beta-D-Glucose <=> beta-D-Glucose 6-phosphate. ATP + beta-D-Glucose <=> ADP + beta-D-Glucose 6-phosphate (R01600, EC 2.7.1.2). Catalysed by glucokinase: Tpet_1323.
- alpha-D-Glucose <=> alpha-D-Glucose 6-phosphate. ATP + alpha-D-Glucose <=> ADP + alpha-D-Glucose 6-phosphate (R01786, EC 2.7.1.2). Catalysed by glucokinase: Tpet_1323.
- myo-Inositol <=> 2,4,6/3,5-Pentahydroxycyclohexanone. myo-Inositol + NAD+ <=> 2,4,6/3,5-Pentahydroxycyclohexanone + NADH + H+ (R01183, EC 1.1.1.18). Catalysed by myo-inositol 2-dehydrogenase / D-chiro-inositol 1-dehydrogenase: Tpet_0506.
- Benzoyl phosphate <=> Benzoate. Benzoyl phosphate + H2O <=> Benzoate + Orthophosphate (R01421, EC 3.6.1.7). Catalysed by acylphosphatase: Tpet_1228.
- D-Glucuronate <=> D-Fructuronate (R01482, EC 5.3.1.12). Catalysed by glucuronate isomerase: Tpet_0860.
- L-Homoserine <=> O-Phospho-L-homoserine. ATP + L-Homoserine <=> ADP + O-Phospho-L-homoserine (R01771, EC 2.7.1.39). Catalysed by homoserine kinase: Tpet_0375.
- O-Phospho-L-homoserine <=> L-Threonine. O-Phospho-L-homoserine + H2O <=> L-Threonine + Orthophosphate (R01466, EC 4.2.3.1). Catalysed by threonine synthase: Tpet_0374.
- L-Threonine <=> Glycine. L-Threonine <=> Glycine + Acetaldehyde (R00751, EC 4.1.2.48). Catalysed by threonine aldolase: Tpet_1039.
- L-Homoserine <=> L-Aspartate 4-semialdehyde. L-Homoserine + NAD+ <=> L-Aspartate 4-semialdehyde + NADH + H+ (R01773, EC 1.1.1.3). Catalysed by bifunctional aspartokinase / homoserine dehydrogenase 1: Tpet_0373.
- L-Homoserine <=> L-Aspartate 4-semialdehyde. L-Homoserine + NADP+ <=> L-Aspartate 4-semialdehyde + NADPH + H+ (R01775, EC 1.1.1.3). Catalysed by bifunctional aspartokinase / homoserine dehydrogenase 1: Tpet_0373.
- L-Homoserine <=> O-Succinyl-L-homoserine. Succinyl-CoA + L-Homoserine <=> CoA + O-Succinyl-L-homoserine (R01777, EC 2.3.1.46). Catalysed by homoserine O-succinyltransferase/O-acetyltransferase: Tpet_0046.
- L-Rhamnose <=> L-Rhamnulose (R02437, EC 5.3.1.14). Catalysed by L-rhamnose isomerase / sugar isomerase: Tpet_1673.
- L-Rhamnulose <=> L-Rhamnulose 1-phosphate. ATP + L-Rhamnulose <=> ADP + L-Rhamnulose 1-phosphate (R03014, EC 2.7.1.5). Catalysed by rhamnulokinase: Tpet_1671.
- L-Rhamnulose 1-phosphate <=> (S)-Lactaldehyde + Glycerone phosphate. L-Rhamnulose 1-phosphate <=> Glycerone phosphate + (S)-Lactaldehyde (R02263, EC 4.1.2.19). Catalysed by rhamnulose-1-phosphate aldolase: Tpet_1672.
- (S)-Lactate <=> Pyruvate. (S)-Lactate + NAD+ <=> Pyruvate + NADH + H+ (R00703, EC 1.1.1.27). Catalysed by L-lactate dehydrogenase: Tpet_0930.
- D-Mannonate <=> D-Fructuronate. D-Mannonate + NAD+ <=> D-Fructuronate + NADH + H+ (R02454, EC 1.1.1.57). Catalysed by fructuronate reductase: Tpet_0856.
- N-Succinyl-LL-2,6-diaminoheptanedioate <=> LL-2,6-Diaminoheptanedioate. N-Succinyl-LL-2,6-diaminoheptanedioate + H2O <=> Succinate + LL-2,6-Diaminoheptanedioate (R02734, EC 3.5.1.18). Catalysed by succinyl-diaminopimelate desuccinylase: Tpet_1125.
- LL-2,6-Diaminoheptanedioate <=> meso-2,6-Diaminoheptanedioate (R02735, EC 5.1.1.7). Catalysed by diaminopimelate epimerase: Tpet_1270.
- meso-2,6-Diaminoheptanedioate <=> L-Lysine. meso-2,6-Diaminoheptanedioate <=> L-Lysine + CO2 (R00451, EC 4.1.1.20). Catalysed by diaminopimelate decarboxylase: Tpet_1275.
- L-Fucose <=> L-Fuculose (R03163, EC 5.3.1.25, 5.3.1.3). Catalysed by L-fucose/D-arabinose isomerase: Tpet_0610.
- D-Allose 6-phosphate <=> D-Allulose 6-phosphate (R09030, EC 5.3.1.6). Catalysed by ribose 5-phosphate isomerase B: Tpet_1664.
- 2,3,4,5-Tetrahydrodipicolinate <=> (2S,4S)-4-Hydroxy-2,3,4,5-tetrahydrodipicolinate. 2,3,4,5-Tetrahydrodipicolinate + NAD+ + H2O <=> (2S,4S)-4-Hydroxy-2,3,4,5-tetrahydrodipicolinate + NADH + H+ (R04198, EC 1.17.1.8). Catalysed by 4-hydroxy-tetrahydrodipicolinate reductase: Tpet_1272.
- 2,3,4,5-Tetrahydrodipicolinate <=> (2S,4S)-4-Hydroxy-2,3,4,5-tetrahydrodipicolinate. 2,3,4,5-Tetrahydrodipicolinate + NADP+ + H2O <=> (2S,4S)-4-Hydroxy-2,3,4,5-tetrahydrodipicolinate + NADPH + H+ (R04199, EC 1.17.1.8). Catalysed by 4-hydroxy-tetrahydrodipicolinate reductase: Tpet_1272.
- N-Succinyl-LL-2,6-diaminoheptanedioate <=> N-Succinyl-2-L-amino-6-oxoheptanedioate. N-Succinyl-LL-2,6-diaminoheptanedioate + 2-Oxoglutarate <=> N-Succinyl-2-L-amino-6-oxoheptanedioate + L-Glutamate (R04475, EC 2.6.1.17). Catalysed by acetylornithine/N-succinyldiaminopimelate aminotransferase: Tpet_1072.
- D-Mannonate <=> 2-Dehydro-3-deoxy-D-gluconate. D-Mannonate <=> 2-Dehydro-3-deoxy-D-gluconate + H2O (R05606, EC 4.2.1.8). Catalysed by mannonate dehydratase: Tpet_0855.
- 2-Phenylacetamide <=> Phenylacetic acid. 2-Phenylacetamide + H2O <=> Phenylacetic acid + Ammonia (R02540, EC 3.5.1.4). Catalysed by amidase: Tpet_0805.
- Benzamide <=> Benzoate. Benzamide + H2O <=> Benzoate + Ammonia (R05590, EC 3.5.1.4). Catalysed by amidase: Tpet_0805.
- 2,4-Diamino-6-nitrotoluene <=> 2,4-Diamino-6-hydroxylaminotoluene (R08034, EC 1.2.7.1). Catalysed by pyruvate ferredoxin oxidoreductase alpha subunit: Tpet_0906; pyruvate ferredoxin oxidoreductase beta subunit: Tpet_0905; pyruvate ferredoxin oxidoreductase delta subunit: Tpet_0907; pyruvate ferredoxin oxidoreductase gamma subunit: Tpet_0908; anaerobic carbon-monoxide dehydrogenase iron sulfur subunit: Tpet_0524.
- 1D-chiro-Inositol <=> 1-Keto-D-chiro-inositol. 1D-chiro-Inositol + NAD+ <=> 1-Keto-D-chiro-inositol + NADH + H+ (R09951, EC 1.1.1.369). Catalysed by myo-inositol 2-dehydrogenase / D-chiro-inositol 1-dehydrogenase: Tpet_0506.

Modules complete in this genome
- Pentose phosphate pathway (Pentose phosphate cycle) (M00004)
- Pentose phosphate pathway, oxidative phase, glucose-6P => ribulose-5P (M00006)
- Pentose phosphate pathway, non-oxidative phase, fructose-6P => ribose-5P (M00007)
- Phosphate acetyltransferase-acetate kinase pathway, acetyl-CoA => acetate (M00579)
